A KEGG organism pathway
Organism: Pseudomonas putida KT2440 (Prokaryotes > Bacteria > other Gammaproteobacteria > Pseudomonas) (part 2 of 2)
Derived from the reference map by orthology, which does not show that the pathway is active here.

[Further reactions]
* (S)-3-Hydroxybutanoyl-CoA <=> Acetoacetyl-CoA. (S)-3-Hydroxybutanoyl-CoA + NADP+ <=> Acetoacetyl-CoA + NADPH + H+ (R01976, EC 1.1.1.157). Catalysed by 3-hydroxybutyryl-CoA dehydrogenase: paaC, paaH, hbd.
* 4-Methylcatechol <=> 3-Methyl-cis,cis-hexadienedioate. 4-Methylcatechol + Oxygen <=> 3-Methyl-cis,cis-hexadienedioate (R05299, EC 1.13.11.1). Catalysed by catechol 1,2-dioxygenase: catA-II, catA-I.
* 3-Methyl-cis,cis-hexadienedioate <=> 3-Methylmuconolactone (R09229, EC 5.5.1.1). Catalysed by muconate cycloisomerase: catB.
* L-Glutamate <=> L-Glutamine. 2 L-Glutamate + NADP+ <=> L-Glutamine + 2-Oxoglutarate + NADPH + H+ (R00114, EC 1.4.1.13). Catalysed by glutamate synthase (NADPH) large chain: gltB; glutamate synthase (NADPH) small chain: gltD.
* L-Glutamate <=> 2-Oxoglutarate. L-Glutamate + NAD+ + H2O <=> 2-Oxoglutarate + Ammonia + NADH + H+ (R00243, EC 1.4.1.2). Catalysed by glutamate dehydrogenase: gdhB (PP_2080).
* 2-Oxoglutarate <=> Succinyl-CoA. 2-Oxoglutarate + CoA + NAD+ <=> Succinyl-CoA + CO2 + NADH + H+ (R08549, EC 1.2.1.105). Catalysed by 2-oxoglutarate dehydrogenase E1 component: sucA (PP_4189); dihydrolipoyl dehydrogenase: lpdG, lpdV, lpd; 2-oxoglutarate dehydrogenase E2 component (dihydrolipoamide succinyltransferase): sucB (PP_4188).
* 4-Aminobutanoate <=> Succinate semialdehyde. 4-Aminobutanoate + 2-Oxoglutarate <=> Succinate semialdehyde + L-Glutamate (R01648, EC 2.6.1.19). Catalysed by 5-aminovalerate/4-aminobutyrate aminotransferase: gabT.
* 4-Aminobutanoate <=> Succinate semialdehyde. 4-Aminobutanoate + Pyruvate <=> Succinate semialdehyde + L-Alanine (R10178, EC 2.6.1.96). Catalysed by 4-aminobutyrate---pyruvate transaminase: PP_2799.
* L-Glutamate <=> L-Glutamyl-tRNA(Glu). tRNA(Glu) + L-Glutamate + ATP <=> L-Glutamyl-tRNA(Glu) + Diphosphate + AMP (R05578, EC 6.1.1.17). Catalysed by glutamyl-tRNA synthetase: gltX (PP_1977).
* L-Glutamyl-tRNA(Glu) <=> (S)-4-Amino-5-oxopentanoate. L-Glutamyl-tRNA(Glu) + NADPH + H+ <=> (S)-4-Amino-5-oxopentanoate + tRNA(Glu) + NADP+ (R04109, EC 1.2.1.70). Catalysed by glutamyl-tRNA reductase: hemA (PP_0732).
* (S)-4-Amino-5-oxopentanoate <=> 5-Aminolevulinate. 5-Aminolevulinate <=> (S)-4-Amino-5-oxopentanoate (R02272, EC 5.4.3.8). Catalysed by glutamate-1-semialdehyde 2,1-aminomutase: hemL (PP_4784).
* 5-Aminolevulinate <=> Porphobilinogen. 2 5-Aminolevulinate <=> Porphobilinogen + 2 H2O (R00036, EC 4.2.1.24). Catalysed by porphobilinogen synthase: hemB (PP_2913), hemBB (PP_3322).
* Porphobilinogen <=> Hydroxymethylbilane. 4 Porphobilinogen + H2O <=> Hydroxymethylbilane + 4 Ammonia (R00084, EC 2.5.1.61). Catalysed by hydroxymethylbilane synthase: hemC (PP_0186).
* Hydroxymethylbilane <=> Uroporphyrinogen III. Hydroxymethylbilane <=> Uroporphyrinogen III + H2O (R03165, EC 4.2.1.75). Catalysed by uroporphyrinogen-III synthase: hemD (PP_0187).
* Uroporphyrinogen III <=> Precorrin 2. 2 S-Adenosyl-L-methionine + Uroporphyrinogen III <=> 2 S-Adenosyl-L-homocysteine + Precorrin 2 (R03194, EC 2.1.1.107). Catalysed by uroporphyrin-III C-methyltransferase / precorrin-2 dehydrogenase / sirohydrochlorin ferrochelatase: cysG (PP_3999); uroporphyrin-III C-methyltransferase: cobA (PP_2090); uroporphyrin-III C-methyltransferase: PP_0188.
* Precorrin 2 <=> Sirohydrochlorin. Precorrin 2 + NAD+ <=> Sirohydrochlorin + NADH + H+ (R03947, EC 1.3.1.76). Catalysed by uroporphyrin-III C-methyltransferase / precorrin-2 dehydrogenase / sirohydrochlorin ferrochelatase: cysG.
* Isocitrate <=> Glyoxylate. Isocitrate <=> Succinate + Glyoxylate (R00479, EC 4.1.3.1). Catalysed by isocitrate/methylisocitrate lyase: aceA.
* 3-Phospho-D-glycerate <=> 3-Phosphonooxypyruvate. 3-Phospho-D-glycerate + NAD+ <=> 3-Phosphonooxypyruvate + NADH + H+ (R01513, EC 1.1.1.95). Catalysed by D-3-phosphoglycerate dehydrogenase / 2-oxoglutarate reductase: PP_2533, serA (PP_5155).
* D-Glyceraldehyde 3-phosphate <=> 3-Phospho-D-glycerate. D-Glyceraldehyde 3-phosphate + NADP+ + H2O <=> 3-Phospho-D-glycerate + NADPH + H+ (R01058, EC 1.2.1.9). Catalysed by glyceraldehyde-3-phosphate dehydrogenase (NADP+): PP_3443.
* D-Ribose 5-phosphate <=> 5-Phospho-alpha-D-ribose 1-diphosphate. ATP + D-Ribose 5-phosphate <=> AMP + 5-Phospho-alpha-D-ribose 1-diphosphate (R01049, EC 2.7.6.1). Catalysed by ribose-phosphate pyrophosphokinase: prs (PP_0722), PP_2744.
* N6-Hydroxy-L-lysine <=> N6-Acetyl-N6-hydroxy-L-lysine. Acetyl-CoA + N6-Hydroxy-L-lysine <=> CoA + N6-Acetyl-N6-hydroxy-L-lysine (R03168, EC 2.3.1.102). Catalysed by acetyl CoA:N6-hydroxylysine acetyl transferase: pvdY (PP_4245).
* L-Serine <=> O-Acetyl-L-serine. L-Serine + Acetyl-CoA <=> O-Acetyl-L-serine + CoA (R00586, EC 2.3.1.30). Catalysed by serine O-acetyltransferase: PP_0228, cysE (PP_0840), PP_1110, PP_3136.
* Hydrogen sulfide + O-Acetyl-L-serine <=> Acetate + L-Cysteine. O-Acetyl-L-serine + Hydrogen sulfide <=> L-Cysteine + Acetate (R00897, EC 2.5.1.47). Catalysed by cysteine synthase: cysK (PP_4571).
* L-Serine <=> 5,10-Methylenetetrahydromethanopterin. L-Serine + 5,6,7,8-Tetrahydromethanopterin <=> 5,10-Methylenetetrahydromethanopterin + Glycine + H2O (R09099, EC 2.1.2.1). Catalysed by glycine hydroxymethyltransferase: glyA-I, glyA-II.
* 2-Phospho-D-glycerate <=> 3-Phospho-D-glycerate (R01518, EC 5.4.2.12). Catalysed by 2,3-bisphosphoglycerate-independent phosphoglycerate mutase: gpmI (PP_5056).
* 6-Phospho-D-gluconate <=> 6-Phospho-2-dehydro-D-gluconate. 6-Phospho-D-gluconate + NAD+ <=> 6-Phospho-2-dehydro-D-gluconate + NADH + H+ (R02032, EC 1.1.1.43). Catalysed by phosphogluconate 2-dehydrogenase: ptxD (PP_3376).
* 6-Phospho-D-gluconate <=> 6-Phospho-2-dehydro-D-gluconate. 6-Phospho-D-gluconate + NADP+ <=> 6-Phospho-2-dehydro-D-gluconate + NADPH + H+ (R02034, EC 1.1.1.43). Catalysed by phosphogluconate 2-dehydrogenase: ptxD.
* alpha-D-Glucose 6-phosphate <=> beta-D-Fructose 6-phosphate (R02740, EC 5.3.1.9). Catalysed by glucose-6-phosphate isomerase: pgi-I, pgi-II.
* Toluate <=> cis-1,2-Dihydroxy-4-methylcyclohexa-3,5-diene-1-carboxylate. Toluate + Oxygen + NADPH + H+ <=> cis-1,2-Dihydroxy-4-methylcyclohexa-3,5-diene-1-carboxylate + NADP+ (R05291, EC 1.14.12.-). Catalysed by benzoate/toluate 1,2-dioxygenase subunit alpha: benA; benzoate/toluate 1,2-dioxygenase subunit beta: benB; benzoate/toluate 1,2-dioxygenase reductase component: benC.
* cis-1,2-Dihydroxy-4-methylcyclohexa-3,5-diene-1-carboxylate <=> 4-Methylcatechol. cis-1,2-Dihydroxy-4-methylcyclohexa-3,5-diene-1-carboxylate + NADP+ <=> 4-Methylcatechol + CO2 + NADPH + H+ (R05293, EC 1.3.1.67). Catalysed by dihydroxycyclohexadiene carboxylate dehydrogenase: benD.
* Homogentisate <=> 4-Maleylacetoacetate. Homogentisate + Oxygen <=> 4-Maleylacetoacetate (R02519, EC 1.13.11.5). Catalysed by homogentisate 1,2-dioxygenase: hmgA (PP_4621).
* 4-Maleylacetoacetate <=> 4-Fumarylacetoacetate (R03181, EC 5.2.1.2). Catalysed by maleylacetoacetate isomerase: hmgC (PP_4619).
* 3-Fumarylpyruvate <=> Fumarate + Pyruvate. 3-Fumarylpyruvate + H2O <=> Fumarate + Pyruvate (R01085, EC 3.7.1.20). Catalysed by fumarylpyruvate hydrolase: PP_1709.
* 4-Hydroxybenzoate <=> Phenol. 4-Hydroxybenzoate <=> Phenol + CO2 (R01238, EC 4.1.1.61). Catalysed by flavin prenyltransferase: PP_0548.
* 3,4-Dihydroxybenzoate <=> 3-Carboxy-cis,cis-muconate. 3,4-Dihydroxybenzoate + Oxygen <=> 3-Carboxy-cis,cis-muconate (R01631, EC 1.13.11.3). Catalysed by protocatechuate 3,4-dioxygenase, alpha subunit: pcaG (PP_4655); protocatechuate 3,4-dioxygenase, beta subunit: pcaH (PP_4656).
* Formate <=> CO2. Formate + NAD+ <=> H+ + CO2 + NADH (R00519, EC 1.17.1.9). Catalysed by formate dehydrogenase major subunit: fdoG (PP_0489), PP_2185; formate dehydrogenase iron-sulfur subunit: fdoH (PP_0490), PP_2184; formate dehydrogenase subunit delta: PP_2186; formate dehydrogenase subunit gamma: fdoI (PP_0491), PP_2183.
* 4-Hydroxybenzoate <=> 3,4-Dihydroxybenzoate. 4-Hydroxybenzoate + Oxygen + NADPH + H+ <=> 3,4-Dihydroxybenzoate + NADP+ + H2O (R01298, EC 1.14.13.2). Catalysed by p-hydroxybenzoate 3-monooxygenase: pobA (PP_3537).
* 4-Hydroxybenzoate <=> 4-Hydroxybenzoyl-CoA. 4-Hydroxybenzoyl-CoA + H2O <=> 4-Hydroxybenzoate + CoA (R01301, EC 3.1.2.23). Catalysed by 4-hydroxybenzoyl-CoA thioesterase: PP_1218.
* Benzoate <=> (1R,6S)-1,6-Dihydroxycyclohexa-2,4-diene-1-carboxylate. Benzoate + NADPH + H+ + Oxygen <=> (1R,6S)-1,6-Dihydroxycyclohexa-2,4-diene-1-carboxylate + NADP+ (R05622, EC 1.14.12.10). Catalysed by benzoate/toluate 1,2-dioxygenase subunit alpha: benA; benzoate/toluate 1,2-dioxygenase subunit beta: benB; benzoate/toluate 1,2-dioxygenase reductase component: benC.
* Methylamine <=> Formaldehyde. Methylamine + H2O + 2 Amicyanin <=> Formaldehyde + Ammonia + 2 Reduced amicyanin + 2 H+ (R00606, EC 1.4.9.1). Catalysed by quinohemoprotein amine dehydrogenase: peaA (PP_5602).
* Formaldehyde <=> Formate. Formaldehyde + NAD+ + H2O <=> Formate + NADH + H+ (R00604, EC 1.2.1.46). Catalysed by glutathione-independent formaldehyde dehydrogenase: fdhA (PP_0328).
* S-(Hydroxymethyl)glutathione <=> S-Formylglutathione. S-(Hydroxymethyl)glutathione + NAD+ <=> S-Formylglutathione + NADH + H+ (R06983, EC 1.1.1.284). Catalysed by S-(hydroxymethyl)glutathione dehydrogenase / alcohol dehydrogenase: frmA (PP_1616).
* S-Formylglutathione <=> Formate. S-Formylglutathione + H2O <=> Formate + Glutathione (R00527, EC 3.1.2.12). Catalysed by S-formylglutathione hydrolase: frmC (PP_1617).
* D-Gluconic acid <=> 6-Phospho-D-gluconate. ATP + D-Gluconic acid <=> ADP + 6-Phospho-D-gluconate (R01737, EC 2.7.1.12). Catalysed by gluconokinase: gnuK (PP_3416).
* D-Gluconic acid <=> 2-Keto-D-gluconic acid. D-Gluconic acid + NADP+ <=> 2-Keto-D-gluconic acid + NADPH + H+ (R01739, EC 1.1.1.215). Catalysed by glyoxylate/hydroxypyruvate/2-ketogluconate reductase: ghrB.
* 2-Keto-D-gluconic acid <=> 6-Phospho-2-dehydro-D-gluconate. ATP + 2-Keto-D-gluconic acid <=> ADP + 6-Phospho-2-dehydro-D-gluconate (R02658, EC 2.7.1.13). Catalysed by dehydrogluconokinase: kguK (PP_3378).
* D-Gluconic acid <=> 2-Keto-D-gluconic acid. D-Gluconic acid + FAD <=> 2-Keto-D-gluconic acid + FADH2 (R01741, EC 1.1.99.3). Catalysed by gluconate 2-dehydrogenase alpha chain: PP_3383; gluconate 2-dehydrogenase gamma chain: PP_3384; gluconate 2-dehydrogenase (acceptor) , cytochrome c subunit: PP_3382, adhB (PP_3623).
* L-Aspartate 4-semialdehyde <=> (2S,4S)-4-Hydroxy-2,3,4,5-tetrahydrodipicolinate. L-Aspartate 4-semialdehyde + Pyruvate <=> (2S,4S)-4-Hydroxy-2,3,4,5-tetrahydrodipicolinate + H2O (R10147, EC 4.3.3.7). Catalysed by 4-hydroxy-tetrahydrodipicolinate synthase: dapA-I (PP_1237), PP_2036, dapA-II (PP_2639).
* 5-Hydroxyectoine <=> (2S,3S)-2-Acetamido-3-hydroxy-4-aminobutyrate. 5-Hydroxyectoine + H2O <=> (2S,3S)-2-Acetamido-3-hydroxy-4-aminobutyrate (R13638, EC 3.5.4.44). Catalysed by ectoine hydrolase: PP_4432.
* (2S,3S)-2-Acetamido-3-hydroxy-4-aminobutyrate <=> 4-Amino-L-allothreonine. (2S,3S)-2-Acetamido-3-hydroxy-4-aminobutyrate + H2O <=> 4-Amino-L-allothreonine + Acetate (R13639, EC 3.5.1.125). Catalysed by N2-acetyl-L-2,4-diaminobutanoate deacetylase: PP_4423.
* 3-Hydroxypimeloyl-CoA <=> 3-Oxopimeloyl-CoA. 3-Hydroxypimeloyl-CoA + NAD+ <=> 3-Oxopimeloyl-CoA + NADH + H+ (R05305, EC 1.1.1.35). Catalysed by 3-hydroxyacyl-CoA dehydrogenase / enoyl-CoA hydratase / 3-hydroxybutyryl-CoA epimerase / enoyl-CoA isomerase: fadB.
* 3-Oxopimeloyl-CoA <=> Glutaryl-CoA. 3-Oxopimeloyl-CoA + CoA <=> Glutaryl-CoA + Acetyl-CoA (R05586, EC 2.3.1.16). Catalysed by acetyl-CoA acyltransferase: fadA, pcaF-II.
* Xanthine <=> Urate. Xanthine + NAD+ + H2O <=> Urate + NADH + H+ (R02103, EC 1.17.1.4). Catalysed by xanthine dehydrogenase YagR molybdenum-binding subunit: paoC (PP_3310); xanthine dehydrogenase YagS FAD-binding subunit: paoB (PP_3309); xanthine dehydrogenase small subunit: xdhA (PP_4278); xanthine dehydrogenase large subunit: xdhB (PP_4279); xanthine dehydrogenase YagT iron-sulfur-binding subunit: paoA (PP_3308).
* 5-Hydroxyisourate <=> 5-Hydroxy-2-oxo-4-ureido-2,5-dihydro-1H-imidazole-5-carboxylate. 5-Hydroxyisourate + H2O <=> 5-Hydroxy-2-oxo-4-ureido-2,5-dihydro-1H-imidazole-5-carboxylate (R06601, EC 3.5.2.17). Catalysed by 5-hydroxyisourate hydrolase: pucM (PP_4285).
* (S)-Allantoin <=> Allantoate. (S)-Allantoin + H2O <=> Allantoate (R02425, EC 3.5.2.5). Catalysed by allantoinase: puuE (PP_4286).
* Urea <=> HCO3- + Ammonia. Urea + 2 H2O <=> HCO3- + 2 Ammonia (R13420, EC 3.5.1.5). Catalysed by urease subunit alpha: ureC (PP_2845); urease subunit beta: ureB (PP_2844); urease subunit gamma: ureA (PP_2843).
* Ammonia <=> L-Glutamine. ATP + L-Glutamate + Ammonia <=> ADP + Orthophosphate + L-Glutamine (R00253, EC 6.3.1.2). Catalysed by glutamine synthetase: puuA-I (PP_2178), PP_3148, PP_4399, PP_4547, glnA (PP_5046), spuB (PP_5183), spuI (PP_5184), puuA-II (PP_5299).
* (S)-Ureidoglycine <=> (S)-Ureidoglycolate. (S)-Ureidoglycine + H2O <=> (S)-Ureidoglycolate + Ammonia (R05554, EC 3.5.3.26). Catalysed by (S)-ureidoglycine aminohydrolase: allE (PP_3530).
* (S)-Allantoin <=> (R)(-)-Allantoin (R03925, EC 5.1.99.3). Catalysed by allantoin racemase: PP_4310.
* Acrylic acid <=> Acrylamide. Acrylic acid + Ammonia <=> Acrylamide + H2O (R05551, EC 3.5.1.4). Catalysed by amidase: PP_2932.
* 3'-Phosphoadenylyl sulfate <=> Adenylyl sulfate. 3'-Phosphoadenylyl sulfate + H2O <=> Adenylyl sulfate + Orthophosphate (R00508, EC 3.1.3.7). Catalysed by 3'(2'), 5'-bisphosphate nucleotidase: cysQ (PP_0261).
* O-Succinyl-L-homoserine + Hydrogen sulfide <=> L-Homocysteine + Succinate (R01288, EC 2.5.1.48, 2.5.1.-). Catalysed by cystathionine gamma-synthase: metB (PP_0659); O-succinylhomoserine sulfhydrylase: metZ (PP_2001).
* Hydrogen sulfide <=> Polysulfide. n Hydrogen sulfide + n Quinone <=> Polysulfide + n Hydroquinone (R10152, EC 1.8.5.4). Catalysed by sulfide:quinone oxidoreductase: PP_0053.
* 3-Oxoadipate <=> 3-Oxoadipyl-CoA. Succinyl-CoA + 3-Oxoadipate <=> Succinate + 3-Oxoadipyl-CoA (R02990, EC 2.8.3.6). Catalysed by 3-oxoadipate CoA-transferase, alpha subunit: pcaI (PP_3951); 3-oxoadipate CoA-transferase, beta subunit: pcaJ (PP_3952).
* Thiosulfate <=> Sulfite. Thiosulfate + Cyanide ion <=> Sulfite + Thiocyanate (R01931, EC 2.8.1.1). Catalysed by thiosulfate/3-mercaptopyruvate sulfurtransferase: rhdA (PP_4907), sseA (PP_5118); thiosulfate sulfurtransferase: glpE (PP_0398).
* Parapyruvate <=> Pyruvate. Parapyruvate <=> 2 Pyruvate (R00008, EC 4.1.3.17). Catalysed by 4-hydroxy-4-methyl-2-oxoglutarate aldolase: gllC (PP_2514).
* Carbamoyl phosphate <=> Ammonia + CO2. ATP + Ammonia + HCO3- <=> ADP + Carbamoyl phosphate + H2O (R00150, EC 2.7.2.2). Catalysed by carbamate kinase: arcC (PP_0999).
* D-Glucose 1-phosphate <=> UDP-glucose. UTP + D-Glucose 1-phosphate <=> Diphosphate + UDP-glucose (R00289, EC 2.7.7.9). Catalysed by UTP--glucose-1-phosphate uridylyltransferase: galU (PP_3821).
* UDP-glucose <=> UDP-glucuronate. UDP-glucose + H2O + 2 NAD+ <=> UDP-glucuronate + 2 NADH + 2 H+ (R00286, EC 1.1.1.22). Catalysed by UDPglucose 6-dehydrogenase: udg (PP_2926).
* 4-Carboxy-4-hydroxy-2-oxoadipate <=> Pyruvate + Oxaloacetate. 4-Carboxy-4-hydroxy-2-oxoadipate <=> Oxaloacetate + Pyruvate (R00350, EC 4.1.3.17). Catalysed by 4-hydroxy-4-methyl-2-oxoglutarate aldolase: gllC.
* O-Phospho-L-serine <=> L-Serine. O-Phospho-L-serine + H2O <=> L-Serine + Orthophosphate (R00582, EC 3.1.3.3). Catalysed by phosphoserine phosphatase: serB (PP_4909).
* (R)-Lactate <=> Pyruvate. (R)-Lactate + NAD+ <=> Pyruvate + NADH + H+ (R00704, EC 1.1.1.28). Catalysed by D-lactate dehydrogenase: ldhA (PP_1649).
* Ethanol <=> Acetaldehyde. Ethanol + NADP+ <=> Acetaldehyde + NADPH + H+ (R00746, EC 1.1.1.2). Catalysed by alcohol dehydrogenase (NADP+): calA (PP_2426).
* Ethanol <=> Acetaldehyde. Ethanol + NAD+ <=> Acetaldehyde + NADH + H+ (R00754, EC 1.1.1.1). Catalysed by S-(hydroxymethyl)glutathione dehydrogenase / alcohol dehydrogenase: frmA; alcohol dehydrogenase, propanol-preferring: adhP (PP_3839).
* D-Fructose 1-phosphate <=> Glycerone phosphate. D-Fructose 1-phosphate <=> Glycerone phosphate + D-Glyceraldehyde (R02568, EC 4.1.2.13). Catalysed by fructose-bisphosphate aldolase, class II: fba.
* alpha-D-Glucose <=> beta-D-Glucose (R01602, EC 5.1.3.3). Catalysed by aldose 1-epimerase: PP_1165.
* beta-D-Glucose <=> beta-D-Glucose 6-phosphate. ATP + beta-D-Glucose <=> ADP + beta-D-Glucose 6-phosphate (R01600, EC 2.7.1.2). Catalysed by glucokinase: glk (PP_1011).
* alpha-D-Glucose <=> alpha-D-Glucose 6-phosphate. ATP + alpha-D-Glucose <=> ADP + alpha-D-Glucose 6-phosphate (R01786, EC 2.7.1.2). Catalysed by glucokinase: glk.
* D-Glucose 1-phosphate <=> alpha-D-Glucose 6-phosphate (R00959, EC 5.4.2.2). Catalysed by phosphoglucomutase: pgm (PP_3578); phosphomannomutase / phosphoglucomutase: cpsG (PP_1777), algC (PP_5288).
* Butanoyl-CoA <=> Crotonoyl-CoA. Butanoyl-CoA + NAD+ <=> Crotonoyl-CoA + NADH + H+ (R01171, EC 1.3.1.44). Catalysed by enoyl-[acyl-carrier protein] reductase / trans-2-enoyl-CoA reductase (NAD+): PP_4635.
* Butanoyl-CoA <=> Crotonoyl-CoA. Butanoyl-CoA + FAD <=> FADH2 + Crotonoyl-CoA (R01175, EC 1.3.8.1). Catalysed by butyryl-CoA dehydrogenase: acd (PP_2216).
* 4-Methoxybenzoate <=> 4-Hydroxybenzoate. 4-Methoxybenzoate + Reduced acceptor + Oxygen <=> 4-Hydroxybenzoate + Formaldehyde + Acceptor + H2O (R01306, EC 1.14.99.15). Catalysed by 4-methoxybenzoate monooxygenase (O-demethylating): PP_1950.
* Pyridoxamine <=> Pyridoxal. Pyridoxamine + H2O + Oxygen <=> Pyridoxal + Ammonia + Hydrogen peroxide (R01710, EC 1.4.3.5). Catalysed by pyridoxamine 5'-phosphate oxidase: pdxH (PP_1129).
* Pyridoxine <=> Pyridoxal. Pyridoxine + Oxygen <=> Pyridoxal + Hydrogen peroxide (R01711, EC 1.4.3.5). Catalysed by pyridoxamine 5'-phosphate oxidase: pdxH.
* L-Homoserine <=> O-Phospho-L-homoserine. ATP + L-Homoserine <=> ADP + O-Phospho-L-homoserine (R01771, EC 2.7.1.39). Catalysed by homoserine kinase type II: thrB (PP_0121).
* O-Phospho-L-homoserine <=> L-Threonine. O-Phospho-L-homoserine + H2O <=> L-Threonine + Orthophosphate (R01466, EC 4.2.3.1). Catalysed by threonine synthase: PP_0662, thrC (PP_1471).
* L-Threonine <=> Glycine. L-Threonine <=> Glycine + Acetaldehyde (R00751, EC 4.1.2.48). Catalysed by threonine aldolase: ltaE (PP_0321).
* L-Homoserine <=> L-Aspartate 4-semialdehyde. L-Homoserine + NAD+ <=> L-Aspartate 4-semialdehyde + NADH + H+ (R01773, EC 1.1.1.3). Catalysed by homoserine dehydrogenase: PP_0664, hom (PP_1470).
* L-Homoserine <=> L-Aspartate 4-semialdehyde. L-Homoserine + NADP+ <=> L-Aspartate 4-semialdehyde + NADPH + H+ (R01775, EC 1.1.1.3). Catalysed by homoserine dehydrogenase: PP_0664, hom.
* L-Homoserine <=> O-Succinyl-L-homoserine. Succinyl-CoA + L-Homoserine <=> CoA + O-Succinyl-L-homoserine (R01777, EC 2.3.1.46). Catalysed by homoserine O-acetyltransferase/O-succinyltransferase: metX (PP_5097).
* N-Succinyl-LL-2,6-diaminoheptanedioate <=> LL-2,6-Diaminoheptanedioate. N-Succinyl-LL-2,6-diaminoheptanedioate + H2O <=> Succinate + LL-2,6-Diaminoheptanedioate (R02734, EC 3.5.1.18). Catalysed by succinyl-diaminopimelate desuccinylase: dapE (PP_1525).
* LL-2,6-Diaminoheptanedioate <=> meso-2,6-Diaminoheptanedioate (R02735, EC 5.1.1.7). Catalysed by diaminopimelate epimerase: PP_3790, dapF (PP_5228).
* meso-2,6-Diaminoheptanedioate <=> L-Lysine. meso-2,6-Diaminoheptanedioate <=> L-Lysine + CO2 (R00451, EC 4.1.1.20). Catalysed by diaminopimelate decarboxylase: lysA-I (PP_2077), lysA-II (PP_5227).
* 4-Hydroxy-3-methoxy-benzaldehyde <=> Vanillate. 4-Hydroxy-3-methoxy-benzaldehyde + NAD+ + H2O <=> Vanillate + NADH + H+ (R05699, EC 1.2.1.67). Catalysed by vanillin dehydrogenase: vdh (PP_3357).
* Vanillate <=> 3,4-Dihydroxybenzoate. Vanillate + Oxygen + NADH + H+ <=> 3,4-Dihydroxybenzoate + NAD+ + H2O + Formaldehyde (R05274, EC 1.14.13.82). Catalysed by vanillate monooxygenase: vanA (PP_3736); vanillate monooxygenase ferredoxin subunit: vanB (PP_3737).
* L-Fuculose 1-phosphate <=> (S)-Lactaldehyde + Glycerone phosphate. L-Fuculose 1-phosphate <=> Glycerone phosphate + (S)-Lactaldehyde (R02262, EC 4.1.2.17). Catalysed by L-fuculose-phosphate aldolase: PP_2037.
* D-Fructose <=> D-Fructose 1-phosphate. Protein N(pi)-phospho-L-histidine + D-Fructose <=> Protein histidine + D-Fructose 1-phosphate (R03232, EC 2.7.1.202). Catalysed by fructose PTS system EIIBC or EIIC component: fruA (PP_0795).
* 2-Carboxy-2,5-dihydro-5-oxofuran-2-acetate <=> 3-Carboxy-cis,cis-muconate (R03307, EC 5.5.1.2). Catalysed by 3-carboxy-cis,cis-muconate cycloisomerase: pcaB (PP_1379).
* 2-Carboxy-2,5-dihydro-5-oxofuran-2-acetate <=> 2-Oxo-2,3-dihydrofuran-5-acetate. 2-Carboxy-2,5-dihydro-5-oxofuran-2-acetate <=> 2-Oxo-2,3-dihydrofuran-5-acetate + CO2 (R03470, EC 4.1.1.44). Catalysed by 4-carboxymuconolactone decarboxylase: pcaC (PP_1381), PP_3648.
* 3-Hydroxy-3-(4-methylpent-3-en-1-yl)glutaryl-CoA <=> 7-Methyl-3-oxo-6-octenoyl-CoA. 3-Hydroxy-3-(4-methylpent-3-en-1-yl)glutaryl-CoA <=> 7-Methyl-3-oxo-6-octenoyl-CoA + Acetate (R08090, EC 4.1.3.4). Catalysed by hydroxymethylglutaryl-CoA lyase: PP_3394, mvaB (PP_3540).
* 7-Methyl-3-oxo-6-octenoyl-CoA <=> 5-Methylhex-4-enoyl-CoA + Acetyl-CoA. 7-Methyl-3-oxo-6-octenoyl-CoA + CoA <=> 5-Methylhex-4-enoyl-CoA + Acetyl-CoA (R08091, EC 2.3.1.16). Catalysed by acetyl-CoA acyltransferase: fadA, pcaF-II.
* (2E)-5-Methylhexa-2,4-dienoyl-CoA <=> 3-Hydroxy-5-methylhex-4-enoyl-CoA. (2E)-5-Methylhexa-2,4-dienoyl-CoA + H2O <=> 3-Hydroxy-5-methylhex-4-enoyl-CoA (R08093, EC 4.2.1.17). Catalysed by enoyl-CoA hydratase: PP_2217, paaF; 3-hydroxyacyl-CoA dehydrogenase / enoyl-CoA hydratase / 3-hydroxybutyryl-CoA epimerase / enoyl-CoA isomerase: fadB.
* 3-Hydroxy-5-methylhex-4-enoyl-CoA <=> 5-Methyl-3-oxo-4-hexenoyl-CoA. 3-Hydroxy-5-methylhex-4-enoyl-CoA + NAD+ <=> 5-Methyl-3-oxo-4-hexenoyl-CoA + NADH + H+ (R08094, EC 1.1.1.35). Catalysed by 3-hydroxyacyl-CoA dehydrogenase / enoyl-CoA hydratase / 3-hydroxybutyryl-CoA epimerase / enoyl-CoA isomerase: fadB.
* 5-Methyl-3-oxo-4-hexenoyl-CoA <=> 3-Methylcrotonyl-CoA. 5-Methyl-3-oxo-4-hexenoyl-CoA + CoA <=> 3-Methylcrotonyl-CoA + Acetyl-CoA (R08095, EC 2.3.1.16). Catalysed by acetyl-CoA acyltransferase: fadA, pcaF-II.
* 2-Aminoethylphosphonate <=> Phosphonoacetaldehyde. 2-Aminoethylphosphonate + Pyruvate <=> Phosphonoacetaldehyde + L-Alanine (R04152, EC 2.6.1.37). Catalysed by 2-aminoethylphosphonate-pyruvate transaminase: phnW (PP_2209).
* O-Phospho-L-serine <=> 3-Phosphonooxypyruvate. O-Phospho-L-serine + 2-Oxoglutarate <=> 3-Phosphonooxypyruvate + L-Glutamate (R04173, EC 2.6.1.52). Catalysed by phosphoserine aminotransferase: serC (PP_1768).
* 2,3,4,5-Tetrahydrodipicolinate <=> (2S,4S)-4-Hydroxy-2,3,4,5-tetrahydrodipicolinate. 2,3,4,5-Tetrahydrodipicolinate + NAD+ + H2O <=> (2S,4S)-4-Hydroxy-2,3,4,5-tetrahydrodipicolinate + NADH + H+ (R04198, EC 1.17.1.8). Catalysed by 4-hydroxy-tetrahydrodipicolinate reductase: dapB (PP_4725).
* 2,3,4,5-Tetrahydrodipicolinate <=> (2S,4S)-4-Hydroxy-2,3,4,5-tetrahydrodipicolinate. 2,3,4,5-Tetrahydrodipicolinate + NADP+ + H2O <=> (2S,4S)-4-Hydroxy-2,3,4,5-tetrahydrodipicolinate + NADPH + H+ (R04199, EC 1.17.1.8). Catalysed by 4-hydroxy-tetrahydrodipicolinate reductase: dapB.
* 3-Chloro-cis,cis-muconate <=> Protoanemonin. 3-Chloro-cis,cis-muconate <=> Protoanemonin + Hydrochloric acid + CO2 (R05390, EC 5.5.1.1). Catalysed by muconate cycloisomerase: catB.
* 2,3,4,5-Tetrahydrodipicolinate <=> N-Succinyl-2-L-amino-6-oxoheptanedioate. Succinyl-CoA + 2,3,4,5-Tetrahydrodipicolinate + H2O <=> CoA + N-Succinyl-2-L-amino-6-oxoheptanedioate (R04365, EC 2.3.1.117). Catalysed by 2,3,4,5-tetrahydropyridine-2,6-dicarboxylate N-succinyltransferase: dapD (PP_1530).
* N-Succinyl-LL-2,6-diaminoheptanedioate <=> N-Succinyl-2-L-amino-6-oxoheptanedioate. N-Succinyl-LL-2,6-diaminoheptanedioate + 2-Oxoglutarate <=> N-Succinyl-2-L-amino-6-oxoheptanedioate + L-Glutamate (R04475, EC 2.6.1.17). Catalysed by acetylornithine/N-succinyldiaminopimelate aminotransferase: aruC (PP_0372); N-succinyldiaminopimelate aminotransferase: dapC (PP_1588).
* (1E,3E)-4-Hydroxybuta-1,3-diene-1,2,4-tricarboxylate <=> (1E)-4-Oxobut-1-ene-1,2,4-tricarboxylate. (1E)-4-Oxobut-1-ene-1,2,4-tricarboxylate <=> (1E,3E)-4-Hydroxybuta-1,3-diene-1,2,4-tricarboxylate (R07839, EC 5.3.2.8). Catalysed by 4-oxalomesaconate tautomerase: gllD (PP_2513).
* Ethanol <=> Acetaldehyde. Ethanol + 2 Ferricytochrome c <=> 2 Ferrocytochrome c + Acetaldehyde + 2 H+ (R05198, EC 1.1.2.8). Catalysed by alcohol dehydrogenase (cytochrome c): qedH-I (PP_2674), qedH-II (PP_2679).
* 2-Chloroethanol <=> Chloroacetaldehyde. 2-Chloroethanol + 2 Ferricytochrome c <=> Chloroacetaldehyde + 2 Ferrocytochrome c + 2 H+ (R05285, EC 1.1.2.8). Catalysed by alcohol dehydrogenase (cytochrome c): qedH-I, qedH-II.
* 4-Methylmuconolactone <=> 3-Methyl-cis,cis-hexadienedioate (R05300, EC 5.5.1.1). Catalysed by muconate cycloisomerase: catB.
* trans-3-Chloro-2-propene-1-ol <=> trans-3-Chloroallyl aldehyde. trans-3-Chloro-2-propene-1-ol + NAD+ <=> trans-3-Chloroallyl aldehyde + NADH + H+ (R05233, EC 1.1.1.1). Catalysed by S-(hydroxymethyl)glutathione dehydrogenase / alcohol dehydrogenase: frmA; alcohol dehydrogenase, propanol-preferring: adhP.
* cis-3-Chloro-2-propene-1-ol <=> cis-3-Chloroallyl aldehyde. cis-3-Chloro-2-propene-1-ol + NAD+ <=> cis-3-Chloroallyl aldehyde + NADH + H+ (R05234, EC 1.1.1.1). Catalysed by S-(hydroxymethyl)glutathione dehydrogenase / alcohol dehydrogenase: frmA; alcohol dehydrogenase, propanol-preferring: adhP.
* Phenylacetaldehyde <=> Phenylacetic acid. Phenylacetaldehyde + NAD+ + H2O <=> Phenylacetic acid + NADH + H+ (R02536, EC 1.2.1.39). Catalysed by phenylacetaldehyde dehydrogenase: peaE (PP_3463).
* Benzoylacetyl-CoA <=> Benzoyl-CoA. Benzoylacetyl-CoA + CoA <=> Benzoyl-CoA + Acetyl-CoA (R05506, EC 2.3.1.16). Catalysed by acetyl-CoA acyltransferase: fadA, pcaF-II.
* 4-Chlorocatechol <=> 3-Chloro-cis,cis-muconate. 4-Chlorocatechol + Oxygen <=> 3-Chloro-cis,cis-muconate (R04258, EC 1.13.11.1). Catalysed by catechol 1,2-dioxygenase: catA-II, catA-I.
* Ferulate <=> Feruloyl-CoA. Ferulate + CoA + ATP <=> Feruloyl-CoA + Products of ATP breakdown (R05744, EC 6.2.1.34). Catalysed by trans-feruloyl-CoA synthase: fcs (PP_3356).
* 1-Hydroxymethylnaphthalene <=> 1-Naphthaldehyde. 1-Hydroxymethylnaphthalene + NAD+ <=> 1-Naphthaldehyde + NADH + H+ (R06917, EC 1.1.1.1). Catalysed by S-(hydroxymethyl)glutathione dehydrogenase / alcohol dehydrogenase: frmA; alcohol dehydrogenase, propanol-preferring: adhP.
* (2-Naphthyl)methanol <=> 2-Naphthaldehyde. (2-Naphthyl)methanol + NAD+ <=> 2-Naphthaldehyde + NADH + H+ (R06927, EC 1.1.1.1). Catalysed by S-(hydroxymethyl)glutathione dehydrogenase / alcohol dehydrogenase: frmA; alcohol dehydrogenase, propanol-preferring: adhP.
* 2-Phenylacetamide <=> Phenylacetic acid. 2-Phenylacetamide + H2O <=> Phenylacetic acid + Ammonia (R02540, EC 3.5.1.4). Catalysed by amidase: PP_2932.
* Thiobenzamide <=> Thiobenzamide S-oxide. Thiobenzamide + Oxygen + NADPH + H+ <=> Thiobenzamide S-oxide + NADP+ + H2O (R07836, EC 1.14.13.-). Catalysed by monooxygenase: ethA (PP_2805).
* Thiobenzamide S-oxide <=> Thiobenzamide S,S-dioxide. Thiobenzamide S-oxide + NADPH + H+ + Oxygen <=> Thiobenzamide S,S-dioxide + NADP+ + H2O (R07837, EC 1.14.13.-). Catalysed by monooxygenase: ethA.
* Benzamide <=> Benzoate. Benzamide + H2O <=> Benzoate + Ammonia (R05590, EC 3.5.1.4). Catalysed by amidase: PP_2932.
* Trinitrotoluene <=> 4-Hydroxylamino-2,6-dinitrotoluene. Trinitrotoluene + 2 NADPH + 2 H+ <=> 4-Hydroxylamino-2,6-dinitrotoluene + 2 NADP+ + H2O (R08014, EC 1.-.-.-). Catalysed by nitroreductase / dihydropteridine reductase: nfnB (PP_2432); N-ethylmaleimide reductase: PP_2486, nemA (PP_3173).
* Trinitrotoluene <=> 4-Hydroxylamino-2,6-dinitrotoluene. Trinitrotoluene + 2 NADH + 2 H+ <=> 4-Hydroxylamino-2,6-dinitrotoluene + 2 NAD+ + H2O (R08017, EC 1.-.-.-). Catalysed by nitroreductase / dihydropteridine reductase: nfnB; N-ethylmaleimide reductase: PP_2486, nemA.
* Trinitrotoluene <=> 2-Hydroxylamino-4,6-dinitrotoluene. Trinitrotoluene + 2 NADH + 2 H+ <=> 2-Hydroxylamino-4,6-dinitrotoluene + 2 NAD+ + H2O (R08042, EC 1.-.-.-). Catalysed by nitroreductase / dihydropteridine reductase: nfnB; N-ethylmaleimide reductase: PP_2486, nemA.
* 2-Fluorobenzoate <=> 2-Fluorocyclohexadiene-cis,cis-1,2-diol-1-carboxylate. 2-Fluorobenzoate + NADH + H+ + Oxygen <=> 2-Fluorocyclohexadiene-cis,cis-1,2-diol-1-carboxylate + NAD+ (R08100, EC 1.14.12.10). Catalysed by benzoate/toluate 1,2-dioxygenase subunit alpha: benA; benzoate/toluate 1,2-dioxygenase subunit beta: benB; benzoate/toluate 1,2-dioxygenase reductase component: benC.
* 2-Fluorobenzoate <=> 6-Fluorocyclohexadiene-cis,cis-1,2-diol-1-carboxylate. 2-Fluorobenzoate + NADH + H+ + Oxygen <=> 6-Fluorocyclohexadiene-cis,cis-1,2-diol-1-carboxylate + NAD+ (R08101, EC 1.14.12.10). Catalysed by benzoate/toluate 1,2-dioxygenase subunit alpha: benA; benzoate/toluate 1,2-dioxygenase subunit beta: benB; benzoate/toluate 1,2-dioxygenase reductase component: benC.
* 3-Fluorocatechol <=> 2-Fluoro-cis,cis-muconate. 3-Fluorocatechol + Oxygen <=> 2-Fluoro-cis,cis-muconate (R08114, EC 1.13.11.1). Catalysed by catechol 1,2-dioxygenase: catA-II, catA-I.
* 4-Fluorocatechol <=> 3-Fluoro-cis,cis-muconate. 4-Fluorocatechol + Oxygen <=> 3-Fluoro-cis,cis-muconate (R08115, EC 1.13.11.1). Catalysed by catechol 1,2-dioxygenase: catA-II, catA-I.
* 3-Fluoro-cis,cis-muconate <=> 4-Fluoromuconolactone (R08116, EC 5.5.1.1). Catalysed by muconate cycloisomerase: catB.
* 3-Fluorobenzoate <=> 3-Fluorocyclohexadiene-cis,cis-1,2-diol-1-carboxylate. 3-Fluorobenzoate + NADH + Oxygen + H+ <=> 3-Fluorocyclohexadiene-cis,cis-1,2-diol-1-carboxylate + NAD+ (R08108, EC 1.14.12.10). Catalysed by benzoate/toluate 1,2-dioxygenase subunit alpha: benA; benzoate/toluate 1,2-dioxygenase subunit beta: benB; benzoate/toluate 1,2-dioxygenase reductase component: benC.
* 3-Fluorocyclohexadiene-cis,cis-1,2-diol-1-carboxylate <=> 3-Fluorocatechol. 3-Fluorocyclohexadiene-cis,cis-1,2-diol-1-carboxylate + NAD+ <=> 3-Fluorocatechol + NADH + CO2 + H+ (R08111, EC 1.3.1.25). Catalysed by dihydroxycyclohexadiene carboxylate dehydrogenase: benD.
* 3-Fluorobenzoate <=> 5-Fluorocyclohexadiene-cis,cis-1,2-diol-1-carboxylate. 3-Fluorobenzoate + NADH + H+ + Oxygen <=> 5-Fluorocyclohexadiene-cis,cis-1,2-diol-1-carboxylate + NAD+ (R08109, EC 1.14.12.10). Catalysed by benzoate/toluate 1,2-dioxygenase subunit alpha: benA; benzoate/toluate 1,2-dioxygenase subunit beta: benB; benzoate/toluate 1,2-dioxygenase reductase component: benC.
* 5-Fluorocyclohexadiene-cis,cis-1,2-diol-1-carboxylate <=> 4-Fluorocatechol. 5-Fluorocyclohexadiene-cis,cis-1,2-diol-1-carboxylate + NAD+ <=> 4-Fluorocatechol + NADH + CO2 + H+ (R08112, EC 1.3.1.25). Catalysed by dihydroxycyclohexadiene carboxylate dehydrogenase: benD.
* 4-Fluorobenzoate <=> 4-Fluorocyclohexadiene-cis,cis-1,2-diol-1-carboxylate. 4-Fluorobenzoate + NADH + H+ + Oxygen <=> 4-Fluorocyclohexadiene-cis,cis-1,2-diol-1-carboxylate + NAD+ (R08110, EC 1.14.12.10). Catalysed by benzoate/toluate 1,2-dioxygenase subunit alpha: benA; benzoate/toluate 1,2-dioxygenase subunit beta: benB; benzoate/toluate 1,2-dioxygenase reductase component: benC.
* 4-Fluorocyclohexadiene-cis,cis-1,2-diol-1-carboxylate <=> 4-Fluorocatechol. 4-Fluorocyclohexadiene-cis,cis-1,2-diol-1-carboxylate + NAD+ <=> 4-Fluorocatechol + NADH + CO2 + H+ (R08113, EC 1.3.1.25). Catalysed by dihydroxycyclohexadiene carboxylate dehydrogenase: benD.
* L-Fuconate <=> 2-Dehydro-3-deoxy-L-fuconate. L-Fuconate <=> 2-Dehydro-3-deoxy-L-fuconate + H2O (R03688, EC 4.2.1.68). Catalysed by L-fuconate dehydratase: fucD (PP_2831).
* Tetrachlorocatechol <=> Tetrachloro-cis,cis-muconate. Tetrachlorocatechol + Oxygen <=> Tetrachloro-cis,cis-muconate (R09134, EC 1.13.11.1). Catalysed by catechol 1,2-dioxygenase: catA-II, catA-I.
* Gallate <=> (1E)-4-Oxobut-1-ene-1,2,4-tricarboxylate. Gallate + Oxygen <=> (1E)-4-Oxobut-1-ene-1,2,4-tricarboxylate (R09565, EC 1.13.11.57). Catalysed by gallate dioxygenase: glllA (PP_2518).
* Ethanol <=> Acetaldehyde. Ethanol + Ubiquinone <=> Acetaldehyde + Ubiquinol (R09479, EC 1.1.5.5). Catalysed by alcohol dehydrogenase (quinone), cytochrome c subunit: PP_3382, adhB.
* Methanesulfonic acid <=> Sulfite. Methanesulfonic acid + Reduced FMN + Oxygen <=> FMN + Sulfite + H2O + Formaldehyde (R10206, EC 1.14.14.34, 1.14.14.5). Catalysed by FMN reductase: ssuE (PP_0236), msuE (PP_2764); alkanesulfonate monooxygenase: ssuD (PP_0238), PP_3219.
* 3,24-Dioxocholest-4-en-26-oyl-CoA <=> 3-Oxochol-4-en-24-oyl-CoA. 3,24-Dioxocholest-4-en-26-oyl-CoA + CoA <=> 3-Oxochol-4-en-24-oyl-CoA + Propanoyl-CoA (R13467, EC 2.3.1.16). Catalysed by acetyl-CoA acyltransferase: fadA, pcaF-II.
* 3,22-Dioxochol-4-en-24-oyl-CoA <=> 3-Oxopregnene-20-carboxyl-CoA. 3,22-Dioxochol-4-en-24-oyl-CoA + CoA <=> 3-Oxopregnene-20-carboxyl-CoA + Acetyl-CoA (R13471, EC 2.3.1.16). Catalysed by acetyl-CoA acyltransferase: fadA, pcaF-II.
* 3-[(3aS,4S,5R,7aS)-5-Hydroxy-7a-methyl-1-oxooctahydro-1H-inden-4-yl]-3-oxopropanoyl-CoA <=> (3aS,4S,5R,7aS)-5-Hydroxy-7a-methyl-1-oxooctahydro-1H-indene-4-carboxyl-CoA + Acetyl-CoA. 3-[(3aS,4S,5R,7aS)-5-Hydroxy-7a-methyl-1-oxooctahydro-1H-inden-4-yl]-3-oxopropanoyl-CoA + CoA <=> (3aS,4S,5R,7aS)-5-Hydroxy-7a-methyl-1-oxooctahydro-1H-indene-4-carboxyl-CoA + Acetyl-CoA (R13479, EC 2.3.1.16). Catalysed by acetyl-CoA acyltransferase: fadA, pcaF-II.
* 9-Carboxy-6-methyl-3,7-dioxononanoyl-CoA <=> 7-Carboxy-4-methyl-5-oxoheptanoyl-CoA. 9-Carboxy-6-methyl-3,7-dioxononanoyl-CoA + CoA <=> 7-Carboxy-4-methyl-5-oxoheptanoyl-CoA + Acetyl-CoA (R13483, EC 2.3.1.16). Catalysed by acetyl-CoA acyltransferase: fadA, pcaF-II.
* 4-Nitrobenzoate <=> 4-Hydroxylaminobenzoate. 4-Nitrobenzoate + 2 NADPH + 2 H+ <=> 4-Hydroxylaminobenzoate + 2 NADP+ + H2O (R13557, EC 1.7.1.-). Catalysed by 4-nitrobenzoate reductase: PP_3657.

[Other genes on the map]
* fdx (PP_0847): ferredoxin [K04755]
* PP_2765: putative Sulfonate monooxygenase MsuD [K17228; EC 1.14.14.35]
* PP_3358: hydroxycinnamoyl-CoA hydratase-lyase [K18383; EC 4.1.2.61]

This pathway is Microbial metabolism in diverse environments - Pseudomonas putida KT2440.
KEGG pathway ppu01120

[Modules complete in this genome]
* Pentose phosphate pathway (Pentose phosphate cycle) (M00004)
* Pentose phosphate pathway, oxidative phase, glucose-6P => ribulose-5P (M00006)
* Pentose phosphate pathway, non-oxidative phase, fructose-6P => ribose-5P (M00007)
* Entner-Doudoroff pathway, glucose-6P => glyceraldehyde-3P + pyruvate (M00008)
* Assimilatory sulfate reduction, sulfate => H2S (M00176)
* Benzoate degradation, benzoate => catechol / methylbenzoate => methylcatechol (M00551)
* Nicotinate degradation, nicotinate => fumarate (M00622)
* Catechol ortho-cleavage, catechol => 3-oxoadipate (M00568)
* CAM (Crassulacean acid metabolism), dark (M00168)
* Lysine degradation, bacteria, L-lysine => glutarate => succinate/acetyl-CoA (M00957)
* Lysine degradation, bacteria, L-lysine => D-lysine => succinate (M00960)
* Methylcitrate cycle (M00982)
